AGORA2 Clostridium clostridioforme 90A4: Transport, extracellular (part 4 of 4)
Organism: Clostridium clostridioforme 90A4
487 reactions and 306 genes.

361. beta-glucuronidase reaction product export Repaglinide
   Repaglinide [cytosol] => Repaglinide [extracellular space]

362. riboflavin transport in via proton symport reversible
   proton [extracellular space] + Riboflavin [extracellular space] <=> proton [cytosol] + Riboflavin [cytosol]
   Genes: HMPREF1081_RS16145 or HMPREF1081_RS28360

363. Riboflavin Transport (ATP Dependent)
   ATP [cytosol] + Water [cytosol] + Riboflavin [extracellular space] => ADP [cytosol] + proton [cytosol] + hydrogenphosphate [cytosol] + Riboflavin [cytosol]
   Genes: 999405.4."1090.peg or 999405.4.3024".peg

364. Glucuronate transport in via proton symport SKF 104557 Carbamyl Glucuronide
   proton [extracellular space] + SKF 104557 Carbamyl Glucuronide [extracellular space] => proton [cytosol] + SKF 104557 Carbamyl Glucuronide [cytosol]

365. beta-glucuronidase reaction product export SKF 104557  (N-Despropyl Ropinirole)
   SKF 104557 (N-Despropyl Ropinirole) [cytosol] => SKF 104557 (N-Despropyl Ropinirole) [extracellular space]

366. Glucuronate transport in via proton symport SKF 96990 Glucuronide
   proton [extracellular space] + SKF 96990 Glucuronide [extracellular space] => proton [cytosol] + SKF 96990 Glucuronide [cytosol]

367. beta-glucuronidase reaction product export SKF 96990
   SKF 96990 [cytosol] => SKF 96990 [extracellular space]

368. Glucuronate transport in via proton symport SKF 89124 Glucuronide
   proton [extracellular space] + SKF 89124 Glucuronide [extracellular space] => proton [cytosol] + SKF 89124 Glucuronide [cytosol]

369. beta-glucuronidase reaction product export Hydroxy Ropinirole
   Hydroxy Ropinirole [cytosol] => Hydroxy Ropinirole [extracellular space]

370. Glucuronate transport in via proton symport rosuvastatin-glucuronide
   proton [extracellular space] + rosuvastatin-glucuronide [extracellular space] => proton [cytosol] + rosuvastatin-glucuronide [cytosol]

371. beta-glucuronidase reaction product export rosuvastatin
   rosuvastatin [cytosol] => rosuvastatin [extracellular space]

372. Glucuronate transport in via proton symport R-6-Hydroxywarfarin Glucuronate
   R-6-Hydroxywarfarin Glucuronate [extracellular space] + proton [extracellular space] => R-6-Hydroxywarfarin Glucuronate [cytosol] + proton [cytosol]

373. beta-glucuronidase reaction product export R-6-Hydroxywarfarin
   R-6-Hydroxywarfarin [cytosol] => R-6-Hydroxywarfarin [extracellular space]

374. Glucuronate transport in via proton symport R-7-Hydroxy Warfarin Glucuronate
   R-7-Hydroxy Warfarin Glucuronate [extracellular space] + proton [extracellular space] => R-7-Hydroxy Warfarin Glucuronate [cytosol] + proton [cytosol]

375. beta-glucuronidase reaction product export R-7-Hydroxywarfarin
   R-7-Hydroxywarfarin [cytosol] => R-7-Hydroxywarfarin [extracellular space]

376. Glucuronate transport in via proton symport R-8-Hydroxywarfarin Glucuronate
   R-8-Hydroxywarfarin Glucuronate [extracellular space] + proton [extracellular space] => R-8-Hydroxywarfarin Glucuronate [cytosol] + proton [cytosol]

377. beta-glucuronidase reaction product export R-8-Hydroxywarfarin
   R-8-Hydroxywarfarin [cytosol] => R-8-Hydroxywarfarin [extracellular space]

378. salicin transport via PEP:Pyr PTS
   Phosphoenolpyruvate [cytosol] + Salicin [extracellular space] => Pyruvate [cytosol] + Salicin 6-phosphate [cytosol]
   Genes: (HMPREF1081_RS05065 or HMPREF1081_RS13900 or HMPREF1081_RS25955 or HMPREF1081_RS14360) and unknown gene and HMPREF1081_RS13915 and (HMPREF1081_RS05065 or HMPREF1081_RS14360 or HMPREF1081_RS25955 or HMPREF1081_RS13900) and (HMPREF1081_RS05065 or HMPREF1081_RS14360 or HMPREF1081_RS13900 or HMPREF1081_RS25955)

379. D sorbitol transport via PEPPyr PTS
   Phosphoenolpyruvate [cytosol] + D-glucitol [extracellular space] => Pyruvate [cytosol] + D-Sorbitol 6-phosphate [cytosol]
   Genes: unknown genes and HMPREF1081_RS13915 and unknown gene

380. beta-glucuronidase reaction product export Sb-611855 (Intermediate Of M3)
   Sb-611855 (Intermediate Of M3) [cytosol] => Sb-611855 (Intermediate Of M3) [extracellular space]

381. beta-glucuronidase reaction product export Sb_Y (Intermediate Of M4)
   Sb_Y (Intermediate Of M4) [cytosol] => Sb_Y (Intermediate Of M4) [extracellular space]

382. Glucuronate transport in via proton symport SCH 488128
   proton [extracellular space] + SCH 488128 [extracellular space] => proton [cytosol] + SCH 488128 [cytosol]

383. Glucuronate transport in via proton symport SCH 57871 Glucuronide
   proton [extracellular space] + SCH 57871 Glucuronide [extracellular space] => proton [cytosol] + SCH 57871 Glucuronide [cytosol]

384. beta-glucuronidase reaction product export SCH 57871
   SCH 57871 [cytosol] => SCH 57871 [extracellular space]

385. L-serine reversible transport via proton symport
   proton [extracellular space] + L-serine [extracellular space] <=> proton [cytosol] + L-serine [cytosol]

386. Glucuronate transport in via proton symport Nw 1689 Acyl Glucuronide
   proton [extracellular space] + Nw 1689 Acyl Glucuronide [extracellular space] => proton [cytosol] + Nw 1689 Acyl Glucuronide [cytosol]

387. beta-glucuronidase reaction product export Nw 1689 (N-Dealkylated Safinamide)
   Nw 1689 (N-Dealkylated Safinamide) [cytosol] => Nw 1689 (N-Dealkylated Safinamide) [extracellular space]

388. Glucuronate transport in via proton symport Sulfathiazole Glucuronide
   proton [extracellular space] + Sulfathiazole Glucuronide [extracellular space] => proton [cytosol] + Sulfathiazole Glucuronide [cytosol]

389. beta-glucuronidase reaction product export Sulfathiazole
   Sulfathiazole [cytosol] => Sulfathiazole [extracellular space]

390. Siroheme transport via ABC system
   ATP [cytosol] + Water [cytosol] + Siroheme [extracellular space] => ADP [cytosol] + proton [cytosol] + hydrogenphosphate [cytosol] + Siroheme [cytosol]

391. Glucuronate transport in via proton symport simvastatin-acyl-glucuronide
   proton [extracellular space] + simvastatin-acyl-glucuronide [extracellular space] => proton [cytosol] + simvastatin-acyl-glucuronide [cytosol]

392. Glucuronate transport in via proton symport 2-Sulfamoylacetylphenol Glucuronide
   proton [extracellular space] + 2-Sulfamoylacetylphenol Glucuronide [extracellular space] => proton [cytosol] + 2-Sulfamoylacetylphenol Glucuronide [cytosol]

393. beta-glucuronidase reaction product export 2-Sulfamoylacetylphenol
   2-Sulfamoylacetylphenol [cytosol] => 2-Sulfamoylacetylphenol [extracellular space]

394. beta-glucuronidase reaction product export simvastatin dihydroxy acid form
   simvastatin dihydroxy acid form [cytosol] => simvastatin dihydroxy acid form [extracellular space]

395. Glucuronate transport in via proton symport SN38 glucuronide
   proton [extracellular space] + SN38 glucuronide [extracellular space] => proton [cytosol] + SN38 glucuronide [cytosol]

396. beta-glucuronidase reaction product export SN-38 (active metabolite of irinotecan)
   SN-38 [cytosol] => SN-38 [extracellular space]

397. sulfate transport in via proton symport
   proton [extracellular space] + sulfate [extracellular space] <=> proton [cytosol] + sulfate [cytosol]
   Genes: WP_002583450.1 or HMPREF1081_RS13830

398. spermidine transport via ABC system, EC 3.6.3.31
   ATP [cytosol] + Water [cytosol] + Spermidine [extracellular space] => ADP [cytosol] + proton [cytosol] + hydrogenphosphate [cytosol] + Spermidine [cytosol]
   Genes: unknown gene and HMPREF1081_RS22705 and unknown genes and HMPREF1081_RS22710 and HMPREF1081_RS22700 and (HMPREF1081_RS22715 or HMPREF1081_RS08220 or HMPREF1081_RS22315)

399. Glucuronate transport in via proton symport Sulfinpyrazone Glucuronide
   proton [extracellular space] + Sulfinpyrazone Glucuronide [extracellular space] => proton [cytosol] + Sulfinpyrazone Glucuronide [cytosol]

400. Glucuronate transport in via proton symport Sulfinpyrazone Sulfone Glucuronide
   proton [extracellular space] + Sulfinpyrazone Sulfone Glucuronide [extracellular space] => proton [cytosol] + Sulfinpyrazone Sulfone Glucuronide [cytosol]

401. beta-glucuronidase reaction product export Sulfinpyrazone Sulfone
   Sulfinpyrazone Sulfone [cytosol] => Sulfinpyrazone Sulfone [extracellular space]

402. beta-glucuronidase reaction product export Sulfinpyrazone
   Sulfinpyrazone [cytosol] => Sulfinpyrazone [extracellular space]

403. Glucuronate transport in via proton symport Sitagliptin M3 (Ether Glucuronide Conjugate Of A Hydroxylated Derivative)
   proton [extracellular space] + Sitagliptin M3 (Ether Glucuronide Conjugate Of A Hydroxylated Derivative) [extracellular space] => proton [cytosol] + Sitagliptin M3 (Ether Glucuronide Conjugate Of A Hydroxylated Derivative) [cytosol]

404. Glucuronate transport in via proton symport Sitagliptin M4 (N-Carbomyl Glucuronide Conjugate)
   proton [extracellular space] + Sitagliptin M4 (N-Carbomyl Glucuronide Conjugate) [extracellular space] => proton [cytosol] + Sitagliptin M4 (N-Carbomyl Glucuronide Conjugate) [cytosol]

405. beta-glucuronidase reaction product export Sitagliptin
   Sitagliptin [cytosol] => Sitagliptin [extracellular space]

406. stachyose transport via ABC system (import)
   ATP [cytosol] + Water [cytosol] + Stachyose [extracellular space] => ADP [cytosol] + proton [cytosol] + hydrogenphosphate [cytosol] + Stachyose [cytosol]

407. succinate transport via proton symport
   proton [extracellular space] + Succinate [extracellular space] <=> proton [cytosol] + Succinate [cytosol]

408. sucrose transport via PEP:Pyr PTS, EC 2.7.1.69
   Phosphoenolpyruvate [cytosol] + Sucrose [extracellular space] => Pyruvate [cytosol] + Sucrose 6-phosphate [cytosol]
   Genes: (HMPREF1081_RS14430 or HMPREF1081_RS17830) and (HMPREF1081_RS17830 or HMPREF1081_RS14430) and HMPREF1081_RS13915 and unknown gene

409. sulfoacetate transport via ABC system
   ATP [cytosol] + Water [cytosol] + sulfoacetate [extracellular space] => ADP [cytosol] + proton [cytosol] + hydrogenphosphate [cytosol] + sulfoacetate [cytosol]
   Genes: HMPREF1081_RS01015 and HMPREF1081_RS01020 and HMPREF1081_RS18430

410. Glucuronate transport in via proton symport S-4-Hydroxywarfarin Glucuronate
   S-4-Hydroxywarfarin Glucuronate [extracellular space] + proton [extracellular space] => S-4-Hydroxywarfarin Glucuronate [cytosol] + proton [cytosol]

411. beta-glucuronidase reaction product export S-4-Hydroxywarfarin
   S-4-Hydroxywarfarin [cytosol] => S-4-Hydroxywarfarin [extracellular space]

412. Glucuronate transport in via proton symport S-6-Hydroxywarfarin Glucuronate
   S-6-Hydroxywarfarin Glucuronate [extracellular space] + proton [extracellular space] => S-6-Hydroxywarfarin Glucuronate [cytosol] + proton [cytosol]

413. beta-glucuronidase reaction product export S-6-Hydroxywarfarin
   S-6-Hydroxywarfarin [cytosol] => S-6-Hydroxywarfarin [extracellular space]

414. Glucuronate transport in via proton symport N-(2-Methyl-3-Chlorophenyl)-Anthranilic Acid
   proton [extracellular space] + N-(2-Methyl-3-Chlorophenyl)-Anthranilic Acid [extracellular space] => proton [cytosol] + N-(2-Methyl-3-Chlorophenyl)-Anthranilic Acid [cytosol]

415. taurine transport via ABC system, EC 3.6.3.36
   ATP [cytosol] + Water [cytosol] + Taurine [extracellular space] => ADP [cytosol] + proton [cytosol] + hydrogenphosphate [cytosol] + Taurine [cytosol]
   Genes: (HMPREF1081_RS01020 and HMPREF1081_RS01015 and HMPREF1081_RS18430) or HMPREF1081_RS18440

416. Glucuronate transport in via proton symport Troglitazone Glucuronide
   proton [extracellular space] + Troglitazone Glucuronide [extracellular space] => proton [cytosol] + Troglitazone Glucuronide [cytosol]

417. beta-glucuronidase reaction product export Troglitazone
   Troglitazone [cytosol] => Troglitazone [extracellular space]

418. thiamine transport via ABC system
   ATP [cytosol] + Water [cytosol] + Thiamin [extracellular space] => ADP [cytosol] + proton [cytosol] + hydrogenphosphate [cytosol] + Thiamin [cytosol]
   Genes: 999405.4.4224_24.peg or 999405.4.4225_23.peg or 999405.4.4226_25.peg or 999405.4.5203_24.peg or 999405.4.5204_25.peg

419. Thiamine Transport in via Proton Antiport
   proton [cytosol] + Thiamin [extracellular space] <=> proton [extracellular space] + Thiamin [cytosol]
   Genes: HMPREF1081_RS24115

420. beta-glucuronidase reaction product export thiomethyl-sulphoxide-conjugate-acetaminophen
   thiomethyl-sulphoxide-conjugate-acetaminophen [cytosol] => thiomethyl-sulphoxide-conjugate-acetaminophen [extracellular space]

421. beta-glucuronidase reaction product export Tolfenamic Acid 1A
   Tolfenamic Acid 1A [cytosol] => Tolfenamic Acid 1A [extracellular space]

422. beta-glucuronidase reaction product export Tolfenamic Acid 1B
   Tolfenamic Acid 1B [cytosol] => Tolfenamic Acid 1B [extracellular space]

423. beta-glucuronidase reaction product export Tolfenamic Acid 1X
   Tolfenamic Acid 1X [cytosol] => Tolfenamic Acid 1X [extracellular space]

424. beta-glucuronidase reaction product export Tolfenamic Acid 2A
   Tolfenamic Acid 2A [cytosol] => Tolfenamic Acid 2A [extracellular space]

425. beta-glucuronidase reaction product export Tolfenamic Acid 2
   Tolfenamic Acid 2 [cytosol] => Tolfenamic Acid 2 [extracellular space]

426. beta-glucuronidase reaction product export Tolfenamic Acid 3
   Tolfenamic Acid 3 [cytosol] => Tolfenamic Acid 3 [extracellular space]

427. beta-glucuronidase reaction product export Tolfenamic Acid 4
   Tolfenamic Acid 4 [cytosol] => Tolfenamic Acid 4 [extracellular space]

428. Glucuronate transport in via proton symport N-(2-Hydroxymethyl-3-Chlorophenyl)-Anthranilic Acid
   proton [extracellular space] + N-(2-Hydroxymethyl-3-Chlorophenyl)-Anthranilic Acid [extracellular space] => proton [cytosol] + N-(2-Hydroxymethyl-3-Chlorophenyl)-Anthranilic Acid [cytosol]

429. Glucuronate transport in via proton symport N-(2-Hydroxymethyl-3-Chloro-4-Hydroxyphenyl)-Anthranilic Acid
   proton [extracellular space] + N-(2-Hydroxymethyl-3-Chloro-4-Hydroxyphenyl)-Anthranilic Acid [extracellular space] => proton [cytosol] + N-(2-Hydroxymethyl-3-Chloro-4-Hydroxyphenyl)-Anthranilic Acid [cytosol]

430. Glucuronate transport in via proton symport N-(2-Formyl-3-Chlorophenyl) Anthranilic Acid
   proton [extracellular space] + N-(2-Formyl-3-Chlorophenyl) Anthranilic Acid [extracellular space] => proton [cytosol] + N-(2-Formyl-3-Chlorophenyl) Anthranilic Acid [cytosol]

431. Glucuronate transport in via proton symport Tolfenamic Acid M4A
   proton [extracellular space] + Tolfenamic Acid M4A [extracellular space] => proton [cytosol] + Tolfenamic Acid M4A [cytosol]

432. Glucuronate transport in via proton symport N-(2-Methyl-3- Chloro-4-Hydroxyphenyl)-Anthranilic Acid
   proton [extracellular space] + N-(2-Methyl-3- Chloro-4-Hydroxyphenyl)-Anthranilic Acid [extracellular space] => proton [cytosol] + N-(2-Methyl-3- Chloro-4-Hydroxyphenyl)-Anthranilic Acid [cytosol]

433. Glucuronate transport in via proton symport Tolfenamic Acid M5A
   proton [extracellular space] + Tolfenamic Acid M5A [extracellular space] => proton [cytosol] + Tolfenamic Acid M5A [cytosol]

434. Glucuronate transport in via proton symport Tolfenamic Acid M5B
   proton [extracellular space] + Tolfenamic Acid M5B [extracellular space] => proton [cytosol] + Tolfenamic Acid M5B [cytosol]

435. Glucuronate transport in via proton symport N-(2-Carboxy-3-Chlorophenyl)-Anthranilic Acid
   proton [extracellular space] + N-(2-Carboxy-3-Chlorophenyl)-Anthranilic Acid [extracellular space] => proton [cytosol] + N-(2-Carboxy-3-Chlorophenyl)-Anthranilic Acid [cytosol]

436. Glucuronate transport in via proton symport N-(2-Methyl-3-Chloro-4-Metoxyphenyl)-Anthranilic Acid
   proton [extracellular space] + N-(2-Methyl-3-Chloro-4-Metoxyphenyl)-Anthranilic Acid [extracellular space] => proton [cytosol] + N-(2-Methyl-3-Chloro-4-Metoxyphenyl)-Anthranilic Acid [cytosol]

437. beta-glucuronidase reaction product export Tolfenamic Acid
   Tolfenamic Acid [cytosol] => Tolfenamic Acid [extracellular space]

438. Glucuronate transport in via proton symport Telmisartan Glucuronide
   proton [extracellular space] + Telmisartan Glucuronide [extracellular space] => proton [cytosol] + Telmisartan Glucuronide [cytosol]

439. beta-glucuronidase reaction product export Telmisartan
   Telmisartan [cytosol] => Telmisartan [extracellular space]

440. beta-glucuronidase reaction product export thiomethyl-conjugate-acetaminophen
   thiomethyl-conjugate-acetaminophen [cytosol] => thiomethyl-conjugate-acetaminophen [extracellular space]

441. Trimethylamine transport via proton symport, reversible
   proton [extracellular space] + trimethylamine [extracellular space] <=> proton [cytosol] + trimethylamine [cytosol]

442. Glucuronate transport in via proton symport Tolcapone N-Acetyl Amino Glucuronide
   proton [extracellular space] + Tolcapone N-Acetyl Amino Glucuronide [extracellular space] => proton [cytosol] + Tolcapone N-Acetyl Amino Glucuronide [cytosol]

443. beta-glucuronidase reaction product export Tolcapone N-Acetyl Amino Metabolite
   Tolcapone N-Acetyl Amino Metabolite [cytosol] => Tolcapone N-Acetyl Amino Metabolite [extracellular space]

444. Glucuronate transport in via proton symport Tolcapone Amine Glucuronide
   proton [extracellular space] + Tolcapone Amine Glucuronide [extracellular space] => proton [cytosol] + Tolcapone Amine Glucuronide [cytosol]

445. beta-glucuronidase reaction product export Tolcapone Amine Derivative
   Tolcapone Amine Derivative [cytosol] => Tolcapone Amine Derivative [extracellular space]

446. Glucuronate transport in via proton symport Tolcapone 3-Beta-D-Glucuronide
   proton [extracellular space] + Tolcapone 3-Beta-D-Glucuronide [extracellular space] => proton [cytosol] + Tolcapone 3-Beta-D-Glucuronide [cytosol]

447. beta-glucuronidase reaction product export Tolcapone?è
   Tolcapone [cytosol] => Tolcapone [extracellular space]

448. beta-glucuronidase reaction product export Tempol Hydroxylamine
   Tempol Hydroxylamine [cytosol] => Tempol Hydroxylamine [extracellular space]

449. Glucuronate transport in via proton symport Tempol 1-O-Glucuronide And 4-O-Glucoside
   proton [extracellular space] + Tempol 1-O-Glucuronide And 4-O-Glucoside [extracellular space] => proton [cytosol] + Tempol 1-O-Glucuronide And 4-O-Glucoside [cytosol]

450. Glucuronate transport in via proton symport Tempol 4-O-Glucuronide
   proton [extracellular space] + Tempol 4-O-Glucuronide [extracellular space] => proton [cytosol] + Tempol 4-O-Glucuronide [cytosol]

451. beta-glucuronidase reaction product export Tempol 4-O-Glucoside
   Tempol 4-O-Glucoside [cytosol] => Tempol 4-O-Glucoside [extracellular space]

452. trehalose transport via PEP:Pyr PTS, EC 2.7.1.69
   Phosphoenolpyruvate [cytosol] + Trehalose [extracellular space] => Pyruvate [cytosol] + alpha,alpha-Trehalose 6-phosphate [cytosol]
   Genes: HMPREF1081_RS13915 and unknown gene and HMPREF1081_RS16685 and HMPREF1081_RS16685

453. Glucuronate transport in via proton symport thiomethyl-sulphoxide-acetaminophen-glucuronide
   proton [extracellular space] + thiomethyl-sulphoxide-acetaminophen-glucuronide [extracellular space] => proton [cytosol] + thiomethyl-sulphoxide-acetaminophen-glucuronide [cytosol]

454. uracil transport in via proton symport
   proton [extracellular space] + uracil [extracellular space] => proton [cytosol] + uracil [cytosol]
   Genes: HMPREF1081_RS24115 or (HMPREF1081_RS06345 or WP_002584670.1 or WP_002587543.1)

455. Urea Transport via Facilitate Diffusion
   Urea [extracellular space] <=> Urea [cytosol]

456. L-valine transport via ABC system
   ATP [cytosol] + Water [cytosol] + L-valine [extracellular space] => ADP [cytosol] + proton [cytosol] + hydrogenphosphate [cytosol] + L-valine [cytosol]
   Genes: 999405.4.1480_24.peg or 999405.4.1481_25.peg or 999405.4.1482_26.peg or 999405.4.1483_23.peg or 999405.4.1484_22.peg or 999405.4.357_22.peg or 999405.4.358_23.peg or 999405.4.359_26.peg or 999405.4.360_25.peg or 999405.4.361_24.peg

457. L-valine reversible transport via proton symport
   proton [extracellular space] + L-valine [extracellular space] <=> proton [cytosol] + L-valine [cytosol]
   Genes: HMPREF1081_RS28695 or HMPREF1081_RS06950

458. L-Valine Transport in via Sodium Symport
   Sodium [extracellular space] + L-valine [extracellular space] => Sodium [cytosol] + L-valine [cytosol]
   Genes: 999405.4.3092_27.peg

459. xanthine transport in via proton symport
   proton [extracellular space] + Xanthine [extracellular space] => proton [cytosol] + Xanthine [cytosol]
   Genes: 999405.4.1344.peg or 999405.4.2472.peg or 999405.4.2611.peg or 999405.4.3392.peg

460. D-xylose transport via ABC system
   ATP [cytosol] + Water [cytosol] + aldehydo-D-xylose [extracellular space] => ADP [cytosol] + proton [cytosol] + hydrogenphosphate [cytosol] + aldehydo-D-xylose [cytosol]
   Genes: HMPREF1081_RS24790 and unknown genes

461. D-Xylose Reversible Transport
   aldehydo-D-xylose [extracellular space] <=> aldehydo-D-xylose [cytosol]
   Genes: HMPREF1081_RS07360

462. zinc transport via ABC system, EC 3.6.3.5
   ATP [cytosol] + Water [cytosol] + Zinc [extracellular space] => ADP [cytosol] + proton [cytosol] + hydrogenphosphate [cytosol] + Zinc [cytosol]
   Genes: (HMPREF1081_RS25240 or HMPREF1081_RS27030 or HMPREF1081_RS04105) and (HMPREF1081_RS25245 or HMPREF1081_RS27035 or HMPREF1081_RS04110) and (HMPREF1081_RS27025 or HMPREF1081_RS25235 or HMPREF1081_RS04100)

463. Major Facilitator (Mfs) Tcdb:2.A.18.6.3
   L-glutamate [extracellular space] + Sodium [extracellular space] => L-glutamate [cytosol] + Sodium [cytosol]
   Genes: HMPREF1081_RS00585 or HMPREF1081_RS26565 or HMPREF1081_RS28680 or HMPREF1081_RS12340 or HMPREF1081_RS16075

464. Major Facilitator(MFS) TCDB:2.A.1.14.6
   Chloride [extracellular space] <=> Chloride [cytosol]
   Genes: WP_002583232.1

465. 7-Aminoclonazepam transport, reversible, hypothetical reaction
   7-Aminoclonazepam [extracellular space] <=> 7-Aminoclonazepam [cytosol]

466. 7-Amino Nitrozepam transport, reversible, hypothetical reaction
   7-Amino Nitrozepam [extracellular space] <=> 7-Amino Nitrozepam [cytosol]

467. Clonazepam transport, reversible, hypothetical reaction
   Clonazepam [extracellular space] <=> Clonazepam [cytosol]

468. Nitrosochloramphenicol transport, reversible, hypothetical reaction
   Nitrosochloramphenicol [extracellular space] <=> Nitrosochloramphenicol [cytosol]

469. Nitrazepam transport, reversible, hypothetical reaction
   Nitrazepam, Benzalin, Neozepam [extracellular space] <=> Nitrazepam, Benzalin, Neozepam [cytosol]

470. beta-glucuronidase reaction product export Chloramphenicol
   Chloramphenicol [cytosol] => Chloramphenicol [extracellular space]

471. Chloramphenicol transport, reversible, hypothetical reaction
   Chloramphenicol [extracellular space] <=> Chloramphenicol [cytosol]

472. Copper transport via ABC system, EC 3.6.3.4
   ATP [cytosol] + Cu2+ [extracellular space] + Water [cytosol] => ADP [cytosol] + Cu2+ [cytosol] + proton [cytosol] + hydrogenphosphate [cytosol]
   Genes: HMPREF1081_RS22625 or HMPREF1081_RS24960 or HMPREF1081_RS04475

473. Copper export via ATPase, EC 3.6.3, 3.6.3.4
   ATP [cytosol] + Cu2+ [cytosol] + Water [cytosol] => ADP [cytosol] + Cu2+ [extracellular space] + proton [cytosol] + hydrogenphosphate [cytosol]
   Genes: HMPREF1081_RS22625 or HMPREF1081_RS24960 or HMPREF1081_RS04475

474. Folate Transport by ABCa11
   ATP [cytosol] + Folate [cytosol] + Water [cytosol] => ADP [cytosol] + Folate [extracellular space] + proton [cytosol] + hydrogenphosphate [cytosol]
   Genes: 999405.4.4232_25.peg or 999405.4.4715_27.peg or 999405.4.4716_27.peg or 999405.4.4717_26.peg

475. Folate Transport via Proton Symport
   Folate [extracellular space] + proton [extracellular space] <=> Folate [cytosol] + proton [cytosol]

476. Glucuronate transport in via proton symport Hesperetin 3-O-Glucuronide (Aglycone Of Hesperidin)
   proton [extracellular space] + Hesperetin 3-O-Glucuronide (Aglycone Of Hesperidin) [extracellular space] => proton [cytosol] + Hesperetin 3-O-Glucuronide (Aglycone Of Hesperidin) [cytosol]

477. beta-glucuronidase reaction product export Hesperetin 3-O-Glucuronide (Aglycone Of Hesperidin)
   Hesperetin 3-O-Glucuronide (Aglycone Of Hesperidin) [cytosol] => Hesperetin 3-O-Glucuronide (Aglycone Of Hesperidin) [extracellular space]

478. Glucuronate transport in via proton symport Hesperetin 7-O-Glucuronide (Aglycone Of Hesperidin)
   proton [extracellular space] + Hesperetin 7-O-Glucuronide (Aglycone Of Hesperidin) [extracellular space] => proton [cytosol] + Hesperetin 7-O-Glucuronide (Aglycone Of Hesperidin) [cytosol]

479. beta-glucuronidase reaction product export Hesperetin 7-O-Glucuronide (Aglycone Of Hesperidin)
   Hesperetin 7-O-Glucuronide (Aglycone Of Hesperidin) [cytosol] => Hesperetin 7-O-Glucuronide (Aglycone Of Hesperidin) [extracellular space]

480. potassium transport via uniport reversible (facilitated diffusion)
   potassium [extracellular space] <=> potassium [cytosol]

481. potassium proton antiporter irreversible
   proton [extracellular space] + potassium [cytosol] => proton [cytosol] + potassium [extracellular space]
   Genes: (HMPREF1081_RS02795 or HMPREF1081_RS27040) or HMPREF1081_RS15440 or (HMPREF1081_RS24835 or HMPREF1081_RS15445 or HMPREF1081_RS02800 or WP_002587645.1 or HMPREF1081_RS27045)

482. magnesium transport via ABC system, EC 3.6.3.2
   ATP [cytosol] + Water [cytosol] + magnesium [extracellular space] => ADP [cytosol] + proton [cytosol] + magnesium [cytosol] + hydrogenphosphate [cytosol]

483. magnesium transport in/out via permease (no H+)
   magnesium [cytosol] <=> magnesium [extracellular space]
   Genes: (WP_002583812.1 or WP_002567947.1) or HMPREF1081_RS13495

484. D-ribose transport out via ABC system
   ATP [cytosol] + Water [cytosol] + D-ribose [cytosol] => ADP [cytosol] + proton [cytosol] + hydrogenphosphate [cytosol] + D-ribose [extracellular space]
   Genes: (HMPREF1081_RS15950 or HMPREF1081_RS10530) and (HMPREF1081_RS03125 or HMPREF1081_RS23350 or HMPREF1081_RS14485 or HMPREF1081_RS03110 or HMPREF1081_RS15965 or HMPREF1081_RS10545) and (HMPREF1081_RS12795 or HMPREF1081_RS17005 or HMPREF1081_RS24705 or HMPREF1081_RS27725 or HMPREF1081_RS14505 or HMPREF1081_RS12185 or HMPREF1081_RS13295 or HMPREF1081_RS24190 or HMPREF1081_RS19775 or HMPREF1081_RS10940 or HMPREF1081_RS28230 or HMPREF1081_RS03115 or HMPREF1081_RS22655 or HMPREF1081_RS15955 or HMPREF1081_RS14025 or HMPREF1081_RS01640 or HMPREF1081_RS10535 or HMPREF1081_RS23340 or HMPREF1081_RS04080) and (HMPREF1081_RS28235 or HMPREF1081_RS24140 or HMPREF1081_RS17010 or HMPREF1081_RS14480 or HMPREF1081_RS27730 or HMPREF1081_RS10945 or HMPREF1081_RS22660 or HMPREF1081_RS10540 or HMPREF1081_RS03500 or HMPREF1081_RS04085 or HMPREF1081_RS22515 or HMPREF1081_RS23345 or HMPREF1081_RS03120 or HMPREF1081_RS15960 or HMPREF1081_RS19780 or HMPREF1081_RS13300)

485. D-ribose transport via ABC system, EC 3.6.3.17
   ATP [cytosol] + Water [cytosol] + D-ribose [extracellular space] => ADP [cytosol] + proton [cytosol] + hydrogenphosphate [cytosol] + D-ribose [cytosol]
   Genes: (HMPREF1081_RS10530 or HMPREF1081_RS15950) and (HMPREF1081_RS28235 or HMPREF1081_RS24140 or HMPREF1081_RS14480 or HMPREF1081_RS17010 or HMPREF1081_RS27730 or HMPREF1081_RS10540 or HMPREF1081_RS22660 or HMPREF1081_RS10945 or HMPREF1081_RS03500 or HMPREF1081_RS22515 or HMPREF1081_RS04085 or HMPREF1081_RS23345 or HMPREF1081_RS03120 or HMPREF1081_RS15960 or HMPREF1081_RS13300 or HMPREF1081_RS19780) and (HMPREF1081_RS24705 or HMPREF1081_RS17005 or HMPREF1081_RS12795 or HMPREF1081_RS24190 or HMPREF1081_RS10940 or HMPREF1081_RS19775 or HMPREF1081_RS14505 or HMPREF1081_RS27725 or HMPREF1081_RS12185 or HMPREF1081_RS13295 or HMPREF1081_RS22655 or HMPREF1081_RS14025 or HMPREF1081_RS15955 or HMPREF1081_RS28230 or HMPREF1081_RS03115 or HMPREF1081_RS04080 or HMPREF1081_RS01640 or HMPREF1081_RS10535 or HMPREF1081_RS23340) and (HMPREF1081_RS10545 or HMPREF1081_RS15965 or HMPREF1081_RS14485 or HMPREF1081_RS03110 or HMPREF1081_RS23350 or HMPREF1081_RS03125)

486. Glucuronate transport in via proton symport N-(2-Methyl-3-Chloro-5-Hydroxyphenyl)-Anthranilic Acid
   proton [extracellular space] + N-(2-Methyl-3-Chloro-5-Hydroxyphenyl)-Anthranilic Acid [extracellular space] => proton [cytosol] + N-(2-Methyl-3-Chloro-5-Hydroxyphenyl)-Anthranilic Acid [cytosol]

487. beta-glucuronidase reaction product export N-(2-Methyl-3-Chloro-5-Hydroxyphenyl)-Anthranilic Acid
   N-(2-Methyl-3-Chloro-5-Hydroxyphenyl)-Anthranilic Acid [cytosol] => N-(2-Methyl-3-Chloro-5-Hydroxyphenyl)-Anthranilic Acid [extracellular space]